1717.498 (emmamglass/PATHGENN): Pyruvate metabolism
Organism: Corynebacterium diphtheriae
10 reactions and 15 genes.
The model file names no subsystems; reactions are grouped by the subsystem or pathway that their identifiers have in BiGG, VMH, KEGG or MetaCyc, so a group may be only a fragment of its pathway.
Identifiers like oxy:HCG48_17750 are KEGG genes, often of other species, which seem to stand in for this genome's matching genes.

reaction | equation | compartment | EC | gene rule | PMID
'malic' enzyme | L-Malate + NAD ⇌ NADH + CO2 + Pyruvate | cytosol | 1.1.1.38, 1.1.1.39 | oxy:HCG48_17750 | -
Pyruvate Formate Lyase | CoA + Pyruvate ⇌ Acetyl-CoA + Formate | cytosol | 2.3.1.54 | cdp:CD241_0319 or cdip:ERS451417_00304 | -
Acetyl-CoA hydrolase | H2O + Acetyl-CoA → CoA + Acetate + H+ | cytosol | 3.1.2.1 | bba:Bd1620 | -
Pyruvate:Ubiquinone Oxidoreductase | Ferricytochrome b1 + H2O + Pyruvate ⇌ Ferrocytochrome b1 + CO2 + Acetate + 2 H+ | cytosol | 1.2.5.1 | cdh:CDB402_1808 | -
NTP:pyruvate O2-phosphotransferase | NTP + Pyruvate ⇌ NDP + Phosphoenolpyruvate + H+ | cytosol | 2.7.1.40 | cdp:CD241_1491 | -
Phosphoenolpyruvate Carboxylase | H2O + CO2 + Phosphoenolpyruvate ⇌ Phosphate + Oxaloacetate + H+ | cytosol | 4.1.1.31 | cdip:ERS451417_01037 | -
(S)-Malate:(acceptor) oxidoreductase | FAD + L-Malate ⇌ FADH2 + Oxaloacetate | cytosol | 1.1.5.4 | cdd:CDCE8392_1411 | -
Acylphosphatase | Acetylphosphate + H2O → Phosphate + Acetate + H+ | cytosol | 3.6.1.7 | pecq:AD017_30410 or cde:CDHC02_1427 | -
Glyoxalase Ii | (R)-S-Lactoylglutathione + H2O ⇌ D-Lactate + GSH + H+ | cytosol | 3.1.2.6 | glo:Glov_3342 or haxi:HAALTHF_35130n or amij:EQM06_08245 or cdp:CD241_1289 | -
(R)-S-Lactoylglutathione methylglyoxal-lyase (isomerizing) | (R)-S-Lactoylglutathione ⇌ 2-Oxopropanal + GSH | cytosol | 4.4.1.5 | meto:CIT02_00060 | -

Genes: oxy:HCG48_17750, cdp:CD241_0319, cdip:ERS451417_00304, cdd:CDCE8392_1411, pecq:AD017_30410, cde:CDHC02_1427, cdip:ERS451417_01037, glo:Glov_3342, haxi:HAALTHF_35130n, amij:EQM06_08245, cdp:CD241_1289, cdh:CDB402_1808, cdp:CD241_1491, meto:CIT02_00060, bba:Bd1620